One subsystem of SRR9275185.asm1 (Gibbons-Lab/2021_microbiome_course_data), a genome-scale metabolic model of an organism or community that the file does not name: 13 reactions and 16 genes.
The model file names no subsystems; reactions are grouped by the subsystem or pathway that their identifiers have in BiGG, VMH, KEGG or MetaCyc, so a group may be only a fragment of its pathway.

reaction | equation | compartment | EC | gene rule | PMID
FRD | FADH2 + Fumarate → FAD + Succinate | cytosol | 1.3.5.1 | k141_6_15 or (k141_6_15 and k141_6_16) | -
Succinyl-CoA synthetase (ADP-forming) | ATP + CoA + Succinate ⇌ ADP + Phosphate + Succinyl-CoA | cytosol | 6.2.1.5 | k141_30_26 and k141_30_27 | -
Fumarate reductase | Fumarate + Menaquinol 8 → Menaquinone 8 + Succinate | cytosol | - | k141_55_107 or k141_6_15 or (k141_6_15 and k141_6_16) | -
Fumarate reductase | 2-Demethylmenaquinol 8 + Fumarate → 2-Demethylmenaquinone 8 + Succinate | cytosol | 1.3.99.1 | k141_55_107 or k141_6_15 or (k141_6_15 and k141_6_16) | -
Fumarase | Fumarate + H2O ⇌ L-Malate | cytosol | 4.2.1.2 | k141_70_12 | -
Malate dehydrogenase | L-Malate + NAD+ ⇌ H+ + NADH + Oxaloacetate | cytosol | 1.1.1.299, 1.1.1.37 | k141_13_54 or k141_55_167 | -
Citrate synthase | Acetyl-CoA + H2O + Oxaloacetate → Citrate + CoA + H+ | cytosol | 2.3.3.1, 2.3.3.16, 2.3.3.3 | k141_46_7 | -
Aconitate hydratase | Citrate ⇌ Isocitrate | cytosol | 4.2.1.3 | k141_11_18 or k141_55_87 or (k141_11_17 and k141_11_18) | -
Aconitase (half-reaction B, Isocitrate hydro-lyase) | Cis-Aconitate + H2O ⇌ Isocitrate | cytosol | 4.2.1.3 | k141_11_18 or k141_55_87 | -
Isocitrate dehydrogenase (NADP) | Isocitrate + NADP+ ⇌ 2-Oxoglutarate + CO2 + NADPH | cytosol | 1.1.1.42 | k141_54_20 or k141_58_22 | -
2-Oxogluterate dehydrogenase | 2-Oxoglutarate + CoA + NAD+ → CO2 + NADH + Succinyl-CoA | cytosol | 1.2.1.52, 1.2.4.2, 1.8.1.4, 2.3.1.61 | k141_28_104 or k141_39_116 | -
Aconitase (half-reaction A, Citrate hydro-lyase) | Citrate ⇌ Cis-Aconitate + H2O | cytosol | 4.2.1.3 | k141_11_18 or k141_55_87 | -
Succinate dehydrogenase | FADH2 + Fumarate → FAD + Succinate | cytosol | 1.3.5.1 | k141_6_15 or (k141_6_15 and k141_6_16) | -

Subsystem: Citric Acid Cycle